Helicobacter pylori 26695 SEED model (ModelSEED/ProjectNotebooks): Galactose metabolism
Organism: Helicobacter pylori 26695
3 reactions and 1 gene.
The model file names no subsystems; reactions are grouped by the subsystem or pathway that their identifiers have in BiGG, VMH, KEGG or MetaCyc, so a group may be only a fragment of its pathway.

1. UDPglucose 4-epimerase (rxn00214), EC 5.1.3.2
   UDP-glucose <-> UDP-galactose  (cytosol)
   Genes: peg.356

2. ATP:D-galactose 1-phosphotransferase (rxn00808), EC 2.7.1.6
   ATP + Galactose -> ADP + D-Galactose 1-phosphate  (cytosol)
   Genes: unknown gene

3. UTP:alpha-D-hexose-1-phosphate uridylyltransferase (rxn00355), EC 2.7.7.10
   UTP + D-Galactose 1-phosphate -> PPi + UDP-galactose  (cytosol)
   Genes: unknown gene